2702.522 (emmamglass/bacterialvaginosis_interactions): Phenylalanine metabolism
Organism: Gardnerella vaginalis
7 reactions and 10 genes.
The model file names no subsystems; reactions are grouped by the subsystem or pathway that their identifiers have in BiGG, VMH, KEGG or MetaCyc, so a group may be only a fragment of its pathway.
Identifiers like gvh:HMPREF9231_0240 are KEGG genes, often of other species, which seem to stand in for this genome's matching genes.

1. Acetaldehyde Dehydrogenase (Acetylating), EC 1.2.1.10
   Acetaldehyde + NAD + CoA <=> NADH + Acetyl-CoA + H+  (cytosol)
   Genes: gvh:HMPREF9231_0240

2. N-Benzoylglycine amidohydrolase, EC 3.5.1.32
   Hippurate + H2O <=> Glycine + Benzoate  (cytosol)
   Genes: spe:Spro_3206

3. Phenylalanine Transaminase, EC 2.6.1.1, 2.6.1.5, 2.6.1.57
   L-Glutamate + Phenylpyruvate <=> 2-Oxoglutarate + L-Phenylalanine  (cytosol)
   Genes: gvh:HMPREF9231_0222 or gvh:HMPREF9231_1230

4. Phenylpyruvate keto-enol-isomerase, EC 5.3.2.1
   Phenylpyruvate <=> enol-Phenylpyruvate  (cytosol)
   Genes: nop:Nos7524_1812

5. 2-phenylacetamide amidohydrolase, EC 3.5.1.4
   2-Phenylacetamide + H2O + H+ <=> NH3 + PACT  (cytosol)
   Genes: vei:Veis_0353 or lagg:B0E33_10030

6. Phenylacetate-Coa Ligase, EC 6.2.1.30
   PACT + ATP + CoA => Phenylacetyl-CoA + PPi + AMP + 2 H+  (cytosol)
   Genes: dov:DSCO28_35770 or dwd:DSCW_47150 or dalk:DSCA_28400

7. Aldehyde:NADP+ oxidoreductase, EC 1.2.1.5
   alpha-Tolualdehyde + H2O + NADP <=> NADPH + H+ + PACT  (cytosol)

Genes: dov:DSCO28_35770, dwd:DSCW_47150, dalk:DSCA_28400, gvh:HMPREF9231_0240, spe:Spro_3206, gvh:HMPREF9231_0222, gvh:HMPREF9231_1230, nop:Nos7524_1812, vei:Veis_0353, lagg:B0E33_10030